AGORA2 Clostridium sp SY8519: Bile acid metabolism
Organism: Clostridium sp SY8519
4 reactions and 1 gene.

1. Glycochenodeoxycholate hydrolysis by bile salt hydrolase (EC 3.5.1.24)
   glycochenodeoxycholate + H2O => chenodeoxycholate + Glycine + H+  (extracellular space)
   Genes: 1042156.4.1975.peg

2. Glycocholate hydrolysis by bile salt hydrolase (EC 3.5.1.24)
   glycocholate + H2O => Cholate + Glycine + H+  (extracellular space)
   Genes: 1042156.4.1975.peg

3. Taurochenodeoxycholate hydrolysis by bile salt hydrolase (EC 3.5.1.24, EC 3.5.1.74)
   H2O + taurochenodeoxycholate => chenodeoxycholate + H+ + Taurine  (extracellular space)
   Genes: 1042156.4.1975.peg

4. Taurocholate hydrolysis by bile salt hydrolase (EC 3.5.1.24)
   H2O + taurocholate => Cholate + H+ + Taurine  (extracellular space)
   Genes: 1042156.4.1975.peg